One subsystem of MegaModel for ASV00144 from 3 GCFs (ModelSEED/ProjectNotebooks), a genome-scale metabolic model of an organism or community that the file does not name: 3 reactions and 3 genes.
The model file names no subsystems; reactions are grouped by the subsystem or pathway that their identifiers have in BiGG, VMH, KEGG or MetaCyc, so a group may be only a fragment of its pathway.

reaction | equation | compartment | EC | gene rule | PMID
Benzamide diffusion extracellular to periplasm | Benzamide [extracellular space] <=> Benzamide [periplasm] | several | - | - | -
Hydrolysis of Glycylleucine | Glycylleucine + H2O <=> Glycine + L-leucine | cytosol | 3.4.11.2 | HMPREF9323_RS06375 or HMPREF9323_RS02060 or HMPREF9323_RS04295 | -
Hydrolysis of Prolylglycine | Glycylproline + H2O <=> L-proline + Glycine | cytosol | 3.4.13.18 | HMPREF9323_RS06375 or HMPREF9323_RS02060 or HMPREF9323_RS04295 | -

Subsystem: Transport, extracellular